# Pyrimidine metabolism - Borreliella garinii BgVir
KEGG pathway bgb00240
Organism: Borreliella garinii BgVir (Prokaryotes > Bacteria > Spirochaetota > Borreliella)
Projected from a reference pathway through KEGG orthologs, so not all of it need apply to this organism.
Class: Metabolism > Nucleotide metabolism

[Pyrimidine ribonucleotide biosynthesis, UMP => UDP/UTP,CDP/CTP (module M00052, complete in this genome)]
1. UMP <=> UDP. ATP + UMP <=> ADP + UDP (R00158, EC 2.7.4.22). Catalysed by uridylate kinase: pyrH (KK9_0594).
2. UDP <=> UTP. ATP + UDP <=> ADP + UTP (R00156, EC 2.7.4.6). Catalysed by nucleoside-diphosphate kinase: ndk (KK9_0484).
3. UTP => CTP. ATP + UTP + Ammonia <=> ADP + Orthophosphate + CTP (R00571, EC 6.3.4.2). Catalysed by CTP synthase: pyrG (KK9_0598). Alternatively: ATP + UTP + L-Glutamine + H2O <=> ADP + Orthophosphate + CTP + L-Glutamate (R00573, EC 6.3.4.2). Catalysed by CTP synthase: pyrG.
4. CTP <=> CDP. ATP + CDP <=> ADP + CTP (R00570, EC 2.7.4.6). Catalysed by nucleoside-diphosphate kinase: ndk.

[Pyrimidine deoxyribonucleotide biosynthesis, UDP => dTTP (module M00938, partly present)]
1. UDP => dUDP. Reaction R02018. No gene is listed for this step.
2. dUDP <=> dUTP. ATP + dUDP <=> ADP + dUTP (R02331, EC 2.7.4.6). Catalysed by nucleoside-diphosphate kinase: ndk.
3. dUTP => dUMP. Reaction R02100. No gene is listed for this step.
4. dUMP => dTMP. 5,10-Methylenetetrahydrofolate + dUMP + NADPH + H+ <=> Tetrahydrofolate + dTMP + NADP+ (R06613, EC 2.1.1.148). Catalysed by thymidylate synthase (FAD): KK9_1001.
5. dTMP => dTDP. ATP + dTMP <=> ADP + dTDP (R02094, EC 2.7.4.9). Catalysed by dTMP kinase: tmk (KK9_0831).
6. dTDP <=> dTTP. ATP + dTDP <=> ADP + dTTP (R02093, EC 2.7.4.6). Catalysed by nucleoside-diphosphate kinase: ndk.

[Further reactions]
  Uridine => UMP. ATP + Uridine <=> ADP + UMP (R00964, EC 2.7.1.48). Catalysed by uridine kinase: udk (KK9_0015).
  Uridine => UMP. UTP + Uridine <=> UDP + UMP (R00967). Catalysed by uridine kinase: udk.
  Uridine => UMP. GTP + Uridine <=> GDP + UMP (R00968, EC 2.7.1.48). Catalysed by uridine kinase: udk.
  Uridine => UMP. ITP + Uridine <=> IDP + UMP (R00970). Catalysed by uridine kinase: udk.
  Uridine => UMP. dGTP + Uridine <=> dGDP + UMP (R01880). Catalysed by uridine kinase: udk.
  Uridine => UMP. dTTP + Uridine <=> dTDP + UMP (R02097). Catalysed by uridine kinase: udk.
  Uridine => UMP. dCTP + Uridine <=> dCDP + UMP (R02327). Catalysed by uridine kinase: udk.
  Uridine => UMP. dUTP + Uridine <=> dUDP + UMP (R02332). Catalysed by uridine kinase: udk.
  dUMP => dUDP. ATP + dUMP <=> ADP + dUDP (R02098, EC 2.7.4.9). Catalysed by dTMP kinase: tmk.
  Deoxyuridine => dUMP. ATP + Deoxyuridine <=> ADP + dUMP (R02099, EC 2.7.1.21). Catalysed by thymidine kinase: tdk (KK9_0828).
  Thymidine => dTMP. ATP + Thymidine <=> ADP + dTMP (R01567, EC 2.7.1.21). Catalysed by thymidine kinase: tdk.
  Cytidine => CMP. ATP + Cytidine <=> ADP + CMP (R00513, EC 2.7.1.48). Catalysed by uridine kinase: udk.
  Cytidine => CMP. UTP + Cytidine <=> UDP + CMP (R00516). Catalysed by uridine kinase: udk.
  CMP <=> CDP. ATP + CMP <=> ADP + CDP (R00512, EC 2.7.4.25). Catalysed by CMP/dCMP kinase: KK9_0857, cmk (KK9_0128).
  dCDP <=> dCTP. ATP + dCDP <=> ADP + dCTP (R02326, EC 2.7.4.6). Catalysed by nucleoside-diphosphate kinase: ndk.
  Deoxycytidine => dCMP. ATP + Deoxycytidine <=> ADP + dCMP (R01666, EC 2.7.1.74). Catalysed by deoxyadenosine/deoxycytidine kinase: dck (KK9_0243).
  dCMP <=> dCDP. ATP + dCMP <=> ADP + dCDP (R01665, EC 2.7.4.25). Catalysed by CMP/dCMP kinase: KK9_0857, cmk.
  2'-Deoxy-5-hydroxymethylcytidine-5'-diphosphate => 2'-Deoxy-5-hydroxymethylcytidine-5'-triphosphate. 2'-Deoxy-5-hydroxymethylcytidine-5'-diphosphate + ATP <=> 2'-Deoxy-5-hydroxymethylcytidine-5'-triphosphate + ADP (R00139, EC 2.7.4.6). Catalysed by nucleoside-diphosphate kinase: ndk.
  Deoxycytidine => Deoxyuridine. Deoxycytidine + H2O <=> Deoxyuridine + Ammonia (R02485, EC 3.5.4.5). Catalysed by cytidine deaminase: cdd (KK9_0648).
  Cytidine => CMP. GTP + Cytidine <=> GDP + CMP (R00517, EC 2.7.1.48). Catalysed by uridine kinase: udk.
  Cytidine => CMP. dATP + Cytidine <=> dADP + CMP (R01548). Catalysed by uridine kinase: udk.
  Cytidine => Uridine. Cytidine + H2O <=> Uridine + Ammonia (R01878, EC 3.5.4.5). Catalysed by cytidine deaminase: cdd.
  Cytidine => CMP. dGTP + Cytidine <=> dGDP + CMP (R02091). Catalysed by uridine kinase: udk.
  Cytidine => CMP. dCTP + Cytidine <=> dCDP + CMP (R02371). Catalysed by uridine kinase: udk.
  Cytidine => CMP. dUTP + Cytidine <=> dUDP + CMP (R02372). Catalysed by uridine kinase: udk.
  2',3'-Cyclic UMP => 3'-UMP. 2',3'-Cyclic UMP + H2O <=> 3'-UMP (R03538, EC 3.1.4.16). Catalysed by 2',3'-cyclic-nucleotide 2'-phosphodiesterase: KK9_0526.
  2',3'-Cyclic CMP => 3'-CMP. 2',3'-Cyclic CMP + H2O <=> 3'-CMP (R03929, EC 3.1.4.16). Catalysed by 2',3'-cyclic-nucleotide 2'-phosphodiesterase: KK9_0526.

[Modules complete in this genome]
  Pyrimidine ribonucleotide biosynthesis, UMP => UDP/UTP,CDP/CTP (M00052)
